bin7.mdl (vicru93/Community-scale-metabolic-modelling-in-AD): cyanophycin metabolism
Organism: an organism or community that the file does not name
3 reactions and 1 gene.
The model file names no subsystems; reactions are grouped by the subsystem or pathway that their identifiers have in BiGG, VMH, KEGG or MetaCyc, so a group may be only a fragment of its pathway.

- ATP + L-Aspartate + [L-4-(L-arginin-2-N-yl)aspartate]3 → ADP + Phosphate + H+ + cyanophycin primer-L-aspartate in the cytosol. [c0] (EC 6.3.2.29), encoded by bin7_SPAdes_re-assembly_contigs.fa_assembly.RAST.CDS.468.
- ATP + L-Arginine + cyanophycin primer-L-aspartate ⇌ ADP + Phosphate + [L-4-(L-arginin-2-N-yl)aspartic acid]n in the cytosol. [c0] (EC 6.3.2.30), encoded by bin7_SPAdes_re-assembly_contigs.fa_assembly.RAST.CDS.468.
- ATP + L-Aspartate + [L-4-(L-arginin-2-N-yl)aspartic acid]n ⇌ ADP + Phosphate + Cyanophycin-aspartate in the cytosol. CphA (ambiguous) (EC 6.3.2.29), encoded by bin7_SPAdes_re-assembly_contigs.fa_assembly.RAST.CDS.468.